Inorganic Ion Transport and Metabolism in an organism or community that the file does not name
Subsystem of SRR9274793.asm1 (Gibbons-Lab/2021_microbiome_course_data), a genome-scale metabolic model of an organism or community that the file does not name. It holds 45 reactions and 38 genes.
The model file names no subsystems; reactions are grouped by the subsystem or pathway that their identifiers have in BiGG, VMH, KEGG or MetaCyc, so a group may be only a fragment of its pathway.

1. Calcium / sodium antiporter (1:1)
   Calcium [cytosol] + Sodium [periplasm] <=> Calcium [periplasm] + Sodium [cytosol]
   Rhea 29255, 29256; MetaNetX MNXR96460

2. Copper (Cu+2) ABC transporter (periplasm), EC 3.6.3.4
   ATP [cytosol] + Copper [cytosol] + H2O [cytosol] => ADP [cytosol] + Copper [periplasm] + H+ [cytosol] + Phosphate [cytosol]
   Genes: k141_121_6 or k141_98_60
   Rhea 10376, 10377; MetaNetX MNXR96950

3. Iron (II) transport via ABC system (periplasm)
   ATP [cytosol] + Fe2+ [periplasm] + H2O [cytosol] => ADP [cytosol] + Fe2+ [cytosol] + H+ [cytosol] + Phosphate [cytosol]
   Genes: k141_112_44 or k141_206_42
   MetaNetX MNXR99504

4. Iron (II) transport in via proton symport (periplasm)
   Fe2+ [periplasm] + H+ [periplasm] => Fe2+ [cytosol] + H+ [cytosol]
   Genes: k141_58_13
   Rhea 29579, 29580; MetaNetX MNXR99501

5. Iron transport from ferric-dicitrate via ABC system (periplasm)
   ATP [cytosol] + Fe(III)dicitrate [periplasm] + H2O [cytosol] => ADP [cytosol] + 2 Citrate [cytosol] + Iron (Fe3+) [cytosol] + H+ [cytosol] + Phosphate [cytosol]
   Genes: k141_109_29 or k141_139_2 or k141_152_5
   MetaNetX MNXR99508

6. Iron (III) transport via ABC system (periplasm to cytoplasm), EC 3.6.3.30
   ATP [cytosol] + Iron (Fe3+) [periplasm] + H2O [cytosol] => ADP [cytosol] + Iron (Fe3+) [cytosol] + H+ [cytosol] + Phosphate [cytosol]
   Genes: k141_98_133
   Rhea 12332, 12333; MetaNetX MNXR99525

7. Fe-enterobactin transport via ABC system (periplasm), EC 3.6.3.34
   ATP [cytosol] + Fe-enterobactin [periplasm] + H2O [cytosol] => ADP [cytosol] + Fe-enterobactin [cytosol] + H+ [cytosol] + Phosphate [cytosol]
   MetaNetX MNXR99546

8. Fe-enterobactin reduction (Fe(III)-unloading)
   FADH2 + 2 Fe-enterobactin => 2 Enterochelin + FAD + 2 Fe2+ + 2 H+  (cytosol)
   MetaNetX MNXR99543

9. Enterochelin transport (secretion periplasm)
   Enterochelin [periplasm] + H+ [periplasm] => Enterochelin [extracellular space] + H+ [cytosol]
   MetaNetX MNXR99548

10. Hydrogen sulfide oxidation
   Hydrogen sulfide + 2 O2 => 2 H+ + Sulfate  (cytosol)
   Genes: none (spontaneous)
   MetaNetX MNXR100493

11. Mercury (Hg+2) ABC transporter (periplasm)
   ATP [cytosol] + H2O [cytosol] + Mercury charged 2 [cytosol] => ADP [cytosol] + H+ [cytosol] + Mercury charged 2 [periplasm] + Phosphate [cytosol]
   Genes: k141_121_6
   MetaNetX MNXR100623

12. Potassium transport in via proton symport (periplasm)
   H+ [periplasm] + Potassium [periplasm] => H+ [cytosol] + Potassium [cytosol]
   Genes: k141_148_12
   Rhea 28490, 28491; MetaNetX MNXR100951

13. Magnesium (Mg+2) ABC transporter (ubtake, periplasm), EC 3.6.3.2
   ATP [cytosol] + H2O [cytosol] + Magnesium [periplasm] => ADP [cytosol] + H+ [cytosol] + Magnesium [cytosol] + Phosphate [cytosol]
   Genes: k141_118_33 or k141_26_24
   Rhea 10260, 10261; MetaNetX MNXR101505

14. Sodium proton antiporter (H:NA is 2) (periplasm)
   2 H+ [periplasm] + Sodium [cytosol] => 2 H+ [cytosol] + Sodium [periplasm]
   Genes: k141_206_26
   Rhea 29251, 29252; MetaNetX MNXR101915

15. Ammonia reversible transport (periplasm)
   Ammonium [periplasm] <=> Ammonium [cytosol]
   Genes: k141_98_33 (can also be spontaneous)
   Rhea 28747, 28748; MetaNetX MNXR101950

16. O2 transport via diffusion (periplasm)
   O2 [periplasm] <=> O2 [cytosol]
   Genes: none (spontaneous)
   MetaNetX MNXR102090

17. Phosphate reversible transport via symport (periplasm)
   H+ [periplasm] + Phosphate [periplasm] => H+ [cytosol] + Phosphate [cytosol]
   Genes: k141_25_11
   Rhea 29939, 29940; MetaNetX MNXR102872

18. Phosphate transport via ABC system (uptake, periplasm), EC 3.6.3.27
   ATP [cytosol] + H2O [cytosol] + Phosphate [periplasm] => ADP [cytosol] + H+ [cytosol] + 2 Phosphate [cytosol]
   Genes: (k141_98_167 and k141_98_169) or (k141_98_167 and k141_98_168 and k141_98_169) or (k141_98_166 and k141_98_167 and k141_98_168 and k141_98_169)
   Rhea 24440, 24441; MetaNetX MNXR102870

19. Salmochelin S4 Fe III transport via ABC system periplasm
   ATP [cytosol] + H2O [cytosol] + Salmochelin-S4-Fe-III [periplasm] => ADP [cytosol] + H+ [cytosol] + Phosphate [cytosol] + Salmochelin-S4-Fe-III [cytosol]
   MetaNetX MNXR104256

20. Salmochelin S4 Fe III reduction Fe III unloading
   FADH2 + 2 Salmochelin-S4-Fe-III => FAD + 2 Fe2+ + 4 H+ + 2 Salmochelin-S4  (cytosol)
   MetaNetX MNXR104253

21. Salmochelin S4 transport secretion periplasm
   H+ [periplasm] + Salmochelin-S4 [periplasm] => H+ [cytosol] + Salmochelin-S4 [extracellular space]
   MetaNetX MNXR104261

22. Selenite transport via diffusion, cytosol
   Selenite [extracellular space] <=> Selenite [cytosol]
   Rhea 34891, 34892; MetaNetX MNXR104325

23. Selenatenate transport via ABC system (periplasm)
   ATP [cytosol] + H2O [cytosol] + Selenate [periplasm] => ADP [cytosol] + H+ [cytosol] + Phosphate [cytosol] + Selenate [cytosol]
   Genes: k141_112_44 or k141_90_52 or k141_98_133 or (k141_151_107 and k141_98_133)

24. SELt
   Selenate [extracellular space] <=> Selenate [cytosol]

25. Selenate transport via proton symport (periplasm)
   2 H+ [periplasm] + Selenate [periplasm] => 2 H+ [cytosol] + Selenate [cytosol]
   Genes: k141_90_52
   MetaNetX MNXR104328

26. Selenite ABC transporter (periplasm)
   ATP [cytosol] + H2O [cytosol] + Selenite [periplasm] => ADP [cytosol] + H+ [cytosol] + Phosphate [cytosol] + Selenite [cytosol]
   Genes: k141_90_52

27. Selenite transport via proton symport (periplasm)
   H+ [periplasm] + Selenite [periplasm] => H+ [cytosol] + Selenite [cytosol]
   Genes: k141_90_52
   MetaNetX MNXR104445

28. Sulfate transport via ABC system (periplasm), EC 3.6.3.25
   ATP [cytosol] + H2O [cytosol] + Sulfate [periplasm] => ADP [cytosol] + H+ [cytosol] + Phosphate [cytosol] + Sulfate [cytosol]
   Genes: k141_219_45 or k141_90_52 or k141_98_133 or k141_98_44 or (k141_151_107 and k141_98_133)
   Rhea 10192, 10193; MetaNetX MNXR104655

29. Thiosulfate transport via ABC system (periplasm), EC 3.6.3.25
   ATP [cytosol] + H2O [cytosol] + Thiosulfate [periplasm] => ADP [cytosol] + H+ [cytosol] + Phosphate [cytosol] + Thiosulfate [cytosol]
   Genes: k141_90_52 or k141_98_133 or (k141_151_107 and k141_98_133)
   Rhea 29871, 29872; MetaNetX MNXR104964

30. Cadmium (Cd+2) ABC transporter (periplasm), EC 3.6.3.3, 3.6.3.46
   ATP [cytosol] + Cadmium [cytosol] + H2O [cytosol] => ADP [cytosol] + Cadmium [periplasm] + H+ [cytosol] + Phosphate [cytosol]
   Genes: k141_121_6 or k141_98_60
   Rhea 12132, 12133; MetaNetX MNXR96495

31. Cadmium (+2) transport in via permease (no H+)
   Cadmium [periplasm] => Cadmium [cytosol]
   Rhea 28707, 28708; MetaNetX MNXR96499

32. Cadmium (Cd+2) transport out via proton antiport (periplasm)
   Cadmium [cytosol] + H+ [periplasm] => Cadmium [periplasm] + H+ [cytosol]
   Genes: k141_177_21
   Rhea 28739, 28740; MetaNetX MNXR96497

33. Chloride transport out via proton antiport (2:1) (periplasm)
   2 Chloride [cytosol] + H+ [periplasm] => 2 Chloride [periplasm] + H+ [cytosol]
   Genes: k141_130_57 or k141_206_21
   Rhea 29567, 29568; MetaNetX MNXR96796

34. Chloride ion transport in via diffusion (periplasm)
   Chloride [periplasm] => Chloride [cytosol]
   Genes: k141_130_57

35. Cobalt (Co+2) ABC transporter (periplasm)
   ATP [cytosol] + Co2+ [cytosol] + H2O [cytosol] => ADP [cytosol] + Co2+ [periplasm] + H+ [cytosol] + Phosphate [cytosol]
   Genes: k141_121_6 or (k141_149_71 and k141_98_183)
   Rhea 32779, 32780; MetaNetX MNXR96819

36. Cobalt II transport via ABC system periplasm I
   ATP [cytosol] + Co2+ [periplasm] + H2O [cytosol] => ADP [cytosol] + Co2+ [cytosol] + H+ [cytosol] + Phosphate [cytosol]
   Genes: k141_197_21 or k141_60_17 or (k141_149_71 and k141_98_183)
   Rhea 32779, 32780; MetaNetX MNXR96862

37. Cobalt (Co+2) transport out via proton antiport (periplasm)
   Co2+ [cytosol] + H+ [periplasm] => Co2+ [periplasm] + H+ [cytosol]
   Genes: k141_177_21
   MetaNetX MNXR96820

38. Manganese (Mn+2) transport out via proton antiport (periplasm)
   H+ [periplasm] + Manganese [cytosol] => H+ [cytosol] + Manganese [periplasm]
   Genes: k141_177_21
   MetaNetX MNXR101669

39. Manganese Mn2 transport via ABC system periplasm, EC 3.6.3.35
   ATP [cytosol] + H2O [cytosol] + Manganese [periplasm] => ADP [cytosol] + H+ [cytosol] + Manganese [cytosol] + Phosphate [cytosol]
   Genes: k141_112_44 or k141_98_183 or (k141_112_43 and k141_25_16)
   Rhea 17365, 17366; MetaNetX MNXR101680

40. Nickle (Ni+2) ABC transporter (periplasm), EC 3.6.3.24
   ATP [cytosol] + H2O [cytosol] + Nickel [cytosol] => ADP [cytosol] + H+ [cytosol] + Nickel [periplasm] + Phosphate [cytosol]
   Genes: k141_121_6 or k141_58_106
   Rhea 15557, 15558; MetaNetX MNXR101955

41. Nickel transport via ABC system (uptake, periplasm), EC 3.6.3.24
   ATP [cytosol] + H2O [cytosol] + Nickel [periplasm] => ADP [cytosol] + H+ [cytosol] + Nickel [cytosol] + Phosphate [cytosol]
   Genes: k141_118_33 or k141_118_42 or k141_149_71 or (k141_118_40 and k141_118_41) or (k141_149_71 and k141_98_183) or (k141_118_40 and k141_118_41 and k141_144_16) or (k141_118_40 and k141_118_41 and k141_58_106) or (k141_118_40 and k141_144_16 and k141_58_104)
   Rhea 15557, 15558; MetaNetX MNXR101959

42. Nickle (Ni+2) transport out via proton antiport (periplasm)
   H+ [periplasm] + Nickel [cytosol] => H+ [cytosol] + Nickel [periplasm]
   Genes: k141_177_21
   MetaNetX MNXR101956

43. Zinc (Zn+2) ABC transporter, efflux (periplasm), EC 3.6.3.5
   ATP [cytosol] + H2O [cytosol] + Zinc [cytosol] => ADP [cytosol] + H+ [cytosol] + Phosphate [cytosol] + Zinc [periplasm]
   Genes: k141_121_6 or k141_98_60
   Rhea 20621, 20622; MetaNetX MNXR105277

44. Zinc (Zn+2) transport via ABC system (periplasm), EC 3.6.3.5
   ATP [cytosol] + H2O [cytosol] + Zinc [periplasm] => ADP [cytosol] + H+ [cytosol] + Phosphate [cytosol] + Zinc [cytosol]
   Genes: k141_109_29 or k141_112_44 or k141_139_2 or k141_152_5 or (k141_112_43 and k141_25_16)
   Rhea 29795, 29796; MetaNetX MNXR105281

45. Zinc (Zn+2) transport out via proton antiport (periplasm)
   H+ [periplasm] + Zinc [cytosol] => H+ [cytosol] + Zinc [periplasm]
   Genes: k141_177_21
   Rhea 28839, 28840; MetaNetX MNXR105278

Genes: k141_121_6, k141_98_60, k141_177_21, k141_130_57, k141_206_21, k141_149_71, k141_98_183, k141_197_21, k141_60_17, k141_112_44, k141_206_42, k141_58_13, k141_109_29, k141_139_2, k141_152_5, k141_98_133, k141_148_12, k141_118_33, k141_26_24, k141_112_43, k141_25_16, k141_206_26, k141_98_33, k141_58_106, k141_118_42, k141_118_40, k141_118_41, k141_144_16, k141_58_104, k141_25_11, k141_98_167, k141_98_169, k141_98_168, k141_98_166, k141_90_52, k141_151_107, k141_219_45, k141_98_44